One subsystem of AGORA2 Staphylococcus aureus M0197, a genome-scale metabolic model of Staphylococcus aureus M0197, version 2.01: 183 reactions and 114 genes.

reaction | equation | compartment | EC | gene rule | PMID
Demand for ATP, Cytosolic | ATP + Water → ADP + proton + hydrogenphosphate | cytosol | - | - | -
DNA replication | → DNA replication | cytosol | - | (SWY_RS13865 or SWY_RS04755 or SWY_RS13870 or SWY_RS11805 or SWY_RS09500) and SWY_RS17695 and SWY_RS15855 and SWY_RS15975 and SWY_RS14670 and SWY_RS09920 and unknown gene and SWY_RS07790 and SWY_RS07810 and SWY_RS15525 and SWY_RS07805 and SWY_RS15235 and SWY_RS13690 and SWY_RS14665 and SWY_RS16530 and SWY_RS17700 and SWY_RS14145 and SWY_RS07785 and SWY_RS15530 and SWY_RS16440 and SWY_RS13795 and SWY_RS09965 and unknown gene | -
Protein biosynthesis | → Protein biosynthesis | cytosol | - | SWY_RS05485 and SWY_RS10655 and SWY_RS05420 and SWY_RS05470 and SWY_RS05440 and SWY_RS16190 and SWY_RS13745 and SWY_RS05500 and SWY_RS10350 and SWY_RS13705 and SWY_RS04870 and SWY_RS16135 and SWY_RS05515 and SWY_RS05460 and SWY_RS05490 and SWY_RS10275 and SWY_RS05345 and SWY_RS05395 and SWY_RS15970 and SWY_RS10320 and SWY_RS05430 and SWY_RS05450 and SWY_RS05415 and SWY_RS10315 and SWY_RS05435 and SWY_RS09995 and SWY_RS17670 and SWY_RS15920 and SWY_RS05495 and SWY_RS05390 and (SWY_RS0103445 or SWY_RS10130) and SWY_RS10325 and SWY_RS16660 and SWY_RS05375 and SWY_RS05385 and unknown gene and SWY_RS16265 and SWY_RS05480 and (SWY_RS14580 or SWY_RS05445) and SWY_RS05505 and SWY_RS09505 and SWY_RS05510 and SWY_RS12475 and SWY_RS05350 and SWY_RS05475 and SWY_RS13315 and SWY_RS10090 and SWY_RS13595 and SWY_RS14175 and SWY_RS17680 and SWY_RS16610 and SWY_RS16805 and SWY_RS13110 and SWY_RS16420 and unknown gene and SWY_RS16195 and SWY_RS07780 and SWY_RS14260 and SWY_RS10355 and SWY_RS16415 and SWY_RS16435 and SWY_RS17675 and SWY_RS10265 and SWY_RS07825 and SWY_RS05425 and SWY_RS14095 and SWY_RS16345 and unknown gene and SWY_RS09495 and SWY_RS13310 and SWY_RS16275 and SWY_RS05465 and SWY_RS15145 and SWY_RS07855 and (SWY_RS15800 or SWY_RS14575 or SWY_RS18650) and SWY_RS05455 and SWY_RS14080 | -
RNA transcription | → RNA transcription | cytosol | - | SWY_RS07775 and SWY_RS15160 and unknown gene and SWY_RS05380 and SWY_RS07885 and SWY_RS14090 and SWY_RS13790 and unknown gene and SWY_RS10335 and SWY_RS15850 and SWY_RS14225 and SWY_RS10340 and SWY_RS07880 | -
Boundary reactions, cytosol, leaves the system: 4-Hydroxy-benzyl alcohol; 5-deoxyribose; 5-Methylthio-D-ribose; S-Adenosyl-4-methylthio-2-oxobutanoate; Hydroquinone; Sodium; Biotin; 5-Deoxyadenosine; teichuronic acid (GlcA + GalNac, 45 repeating unit).
Boundary reactions, cytosol, both ways: 4,5-dihydroxy-2,3-pentanedione; Produced biomass; Peptidoglycan polymer (n-1 subunits); Sulfur.
Boundary reactions, extracellular space, both ways: 2-Oxobutanoate; 5-Aminosalicylic Acid (Mesalamine); 7-Aminoclonazepam; Acetate; N-Acetyl-5-Aminosalicylic Acid; Acetaldehyde; N-acetyl-D-glucosamine; N-Acetylisoniazid; N-acetylneuraminate; (R)-Acetoin; Adenine; Adenosine; Adenosylcobalamin; 2-Oxoglutarate; D-alanine; L-alanine; L-alanyl-L-aspartate; L-alanyl-L-glutamine; L-alanyl-L-glutamate; L-alanylglycine; L-alanyl-L-histidine; L-alanyl-L-leucine; L-alanyl-L-threonine; 7-Amino Nitrozepam; L-arabinose; Arbutin; L-arginine; Arsenobetaine; arsenite; arsenate; L-aspartate; Biotin; benzoate; Benzamide; calcium(2+); Cob(I)alamin; Cadmium; L-cysteinylglycine; Chloramphenicol; Choline; Choline sulfate; Citrate; Chloride; Carbon dioxide; Co2+; L-Carnitine; crotonobetaine; Cu2+; L-cysteine; Cytidine; Clonazepam; 2-deoxyadenosine; Deoxycytidine; Gemcitabine; 2,2-Difluorodeoxyuridine; Deoxyguanosine; Diacetyl; Deoxyinosine; 2-deoxy-D-ribose; Deoxyuridine; Ethanol; formaldehyde; Fe2+; Fe3+; Ferrichrome; Folate; Formate; D-Fructose; L-Fucose 1-phosphate; D-Glucose 6-phosphate; D-Galactose; galactitol; D-Glucosamine; gamma-butyrobetaine; D-glucose; D-gluconate; L-glutamine; L-glutamate; Glycine; Glycyl-L-asparagine; Glycyl-L-aspartate; glycine betaine; Glycerol; Glycerol 3-phosphate; Gly-Cys; Glycyl-L-glutamine; Glycyl-L-glutamate; Glycylleucine; Glycyl-L-methionine; Glycylphenylalanine; Glycylproline; Glycyl-L-tyrosine; proton; Water; Hydrogen sulfide; Hg2+; L-histidine; L-isoleucine; Inosine; Isoniazid; potassium; D-lactate; L-lactate; Lactose; L-leucine; L-lysine; L-malate; Maltose; Maltohexaose; maltotriose; D-Mannose; D-Mannose 6-phosphate; methanol; D-Methionine; L-methionine; L-methionyl-L-alanine; L-methionine-R-sulfoxide; L-Methionine Sulfoxide; magnesium; Mn2+; D-Mannitol; Menaquinone 7; Menaquinone 8; Sodium; Nicotinate; Nicotinamide; Nitrosochloramphenicol; Ammonium; nickel; Nitrite; Nitrate; Nitrazepam, Benzalin, Neozepam; O2; Ornithine; Lead; Protoheme; hydrogenphosphate; Pimelate; (R)-Pantothenate; Diphosphate; L-proline; Putrescine; R406; R788 (Fostamatinib); D-ribose; Riboflavin; Salicin; D-glucitol; D-serine; L-serine.
Boundary reactions, extracellular space, both ways: Siroheme; sulfate; Spermidine; Succinate; Sucrose; Thiamin; Thymidine; trimethylamine; Trimethylamine N-oxide; Trehalose; uracil; Urea; Uridine; L-valine; Xanthine; Zinc.

Subsystem: Exchange/demand reaction